One subsystem of AGORA2 Escherichia coli O104 H4 str Ec11 6006, a genome-scale metabolic model of Escherichia coli O104 H4 str Ec11 6006, version 2.01: 1159 reactions (part 3 of 6).

381. Glucuronate transport in via proton symport cerivastatin-M23-glucuronide, periplasmatic
   cerivastatin-M23-glucuronide [periplasm] + proton [periplasm] => cerivastatin-M23-glucuronide [cytosol] + proton [cytosol]

382. Cyanate diffusion extracellular to periplasm
   Cyanate [extracellular space] <=> Cyanate [periplasm]

383. Cyanate transport via proton symport, periplasmatic
   Cyanate [periplasm] + proton [periplasm] => Cyanate [cytosol] + proton [cytosol]

384. Cytidine diffusion extracellular to periplasm
   Cytidine [extracellular space] <=> Cytidine [periplasm]

385. cytidine transport in via proton symport, periplasmatic
   Cytidine [periplasm] + proton [periplasm] => Cytidine [cytosol] + proton [cytosol]

386. Cytidine Transport in via Sodium Symport, periplasmatic
   Cytidine [periplasm] + Sodium [periplasm] => Cytidine [cytosol] + Sodium [cytosol]

387. Clonazepam diffusion extracellular to periplasm
   Clonazepam [extracellular space] <=> Clonazepam [periplasm]

388. Deaminated Amiodarone Glucuronide (M14) diffusion extracellular to periplasm
   Deaminated Amiodarone Glucuronide (M14) [extracellular space] <=> Deaminated Amiodarone Glucuronide (M14) [periplasm]

389. Glucuronate transport in via proton symport Deaminated Amiodarone Glucuronide (M14), periplasmatic
   Deaminated Amiodarone Glucuronide (M14) [periplasm] + proton [periplasm] => Deaminated Amiodarone Glucuronide (M14) [cytosol] + proton [cytosol]

390. beta-glucuronidase reaction product export Deaminated Amiodarone (M5), periplasmatic
   Deaminated Amiodarone (M5) [cytosol] => Deaminated Amiodarone (M5) [periplasm]

391. Deaminated Amiodarone (M5) diffusion extracellular to periplasm
   Deaminated Amiodarone (M5) [extracellular space] <=> Deaminated Amiodarone (M5) [periplasm]

392. 2-deoxyadenosine diffusion extracellular to periplasm
   2-deoxyadenosine [extracellular space] <=> 2-deoxyadenosine [periplasm]

393. deoxyadenosine transport in via proton symport reversible, periplasmatic
   2-deoxyadenosine [periplasm] + proton [periplasm] <=> 2-deoxyadenosine [cytosol] + proton [cytosol]

394. Diclofenac Acyl Glucuronide diffusion extracellular to periplasm
   Diclofenac Acyl Glucuronide [extracellular space] <=> Diclofenac Acyl Glucuronide [periplasm]

395. Glucuronate transport in via proton symport Diclofenac Acyl Glucuronide, periplasmatic
   Diclofenac Acyl Glucuronide [periplasm] + proton [periplasm] => Diclofenac Acyl Glucuronide [cytosol] + proton [cytosol]

396. beta-glucuronidase reaction product export Diclofenac, periplasmatic
   Diclofenac [cytosol] => Diclofenac [periplasm]

397. Diclofenac diffusion extracellular to periplasm
   Diclofenac [extracellular space] <=> Diclofenac [periplasm]

398. deoxycholic acid diffusion extracellular to periplasm
   deoxycholic acid [extracellular space] <=> deoxycholic acid [periplasm]

399. Deoxycytidine diffusion extracellular to periplasm
   Deoxycytidine [extracellular space] <=> Deoxycytidine [periplasm]

400. deoxycytidine transport in via proton symport reversible, periplasmatic
   Deoxycytidine [periplasm] + proton [periplasm] <=> Deoxycytidine [cytosol] + proton [cytosol]

401. Di-N-Desethylamiodarone Glucuronide Conjugate (DDEA_Glc)  diffusion extracellular to periplasm
   Di-N-Desethylamiodarone Glucuronide Conjugate (DDEA_Glc) [extracellular space] <=> Di-N-Desethylamiodarone Glucuronide Conjugate (DDEA_Glc) [periplasm]

402. Glucuronate transport in via proton symport Di-N-Desethylamiodarone Glucuronide Conjugate (DDEA_Glc), periplasmatic
   Di-N-Desethylamiodarone Glucuronide Conjugate (DDEA_Glc) [periplasm] + proton [periplasm] => Di-N-Desethylamiodarone Glucuronide Conjugate (DDEA_Glc) [cytosol] + proton [cytosol]

403. beta-glucuronidase reaction product export Di-N-Desethylamiodarone (DDEA), periplasmatic
   Di-N-Desethylamiodarone (DDEA) [cytosol] => Di-N-Desethylamiodarone (DDEA) [periplasm]

404. Di-N-Desethylamiodarone (DDEA)  diffusion extracellular to periplasm
   Di-N-Desethylamiodarone (DDEA) [extracellular space] <=> Di-N-Desethylamiodarone (DDEA) [periplasm]

405. Desmethylastemozole Glucuronide diffusion extracellular to periplasm
   Desmethylastemozole Glucuronide [extracellular space] <=> Desmethylastemozole Glucuronide [periplasm]

406. Glucuronate transport in via proton symport Desmethylastemozole Glucuronide, periplasmatic
   Desmethylastemozole Glucuronide [periplasm] + proton [periplasm] => Desmethylastemozole Glucuronide [cytosol] + proton [cytosol]

407. beta-glucuronidase reaction product export Desmethylastemizole, periplasmatic
   Desmethylastemizole [cytosol] => Desmethylastemizole [periplasm]

408. Desmethylastemizole diffusion extracellular to periplasm
   Desmethylastemizole [extracellular space] <=> Desmethylastemizole [periplasm]

409. Gemcitabine diffusion extracellular to periplasm
   Gemcitabine [extracellular space] <=> Gemcitabine [periplasm]

410. Cytidine Deaminase (Gemcitabine), periplasmatic
   Gemcitabine + Water + proton => 2,2-Difluorodeoxyuridine + Ammonium  (periplasm)

411. 2,2-Difluorodeoxyuridine diffusion extracellular to periplasm
   2,2-Difluorodeoxyuridine [extracellular space] <=> 2,2-Difluorodeoxyuridine [periplasm]

412. glycochenodeoxycholate diffusion extracellular to periplasm
   glycochenodeoxycholate [extracellular space] <=> glycochenodeoxycholate [periplasm]

413. Deoxyguanosine diffusion extracellular to periplasm
   Deoxyguanosine [extracellular space] <=> Deoxyguanosine [periplasm]

414. deoxyguanosine transport in via proton symport, periplasmatic
   Deoxyguanosine [periplasm] + proton [periplasm] => Deoxyguanosine [cytosol] + proton [cytosol]

415. 5,6-Dihydro-5-fluorouracil diffusion extracellular to periplasm
   5,6-Dihydro-5-fluorouracil [extracellular space] <=> 5,6-Dihydro-5-fluorouracil [periplasm]

416. 5,6-Dihydro 5-Fluoro Uracil Transport via Faciliated Diffusion, periplasmatic
   5,6-Dihydro-5-fluorouracil [periplasm] <=> 5,6-Dihydro-5-fluorouracil [cytosol]

417. 2,3-dihydroxicinnamic acid diffusion extracellular to periplasm
   2,3-dihydroxicinnamic acid [extracellular space] <=> 2,3-dihydroxicinnamic acid [periplasm]

418. 2,3-dihydroxicinnamic acid transport in via proton symport reversible, periplasmatic
   2,3-dihydroxicinnamic acid [periplasm] + proton [periplasm] <=> 2,3-dihydroxicinnamic acid [cytosol] + proton [cytosol]

419. 3-(2,3-Dihydroxyphenyl)propanoate diffusion extracellular to periplasm
   3-(2,3-Dihydroxyphenyl)propanoate [extracellular space] <=> 3-(2,3-Dihydroxyphenyl)propanoate [periplasm]

420. 3-(2,3-Dihydroxyphenyl)propanoate transport in via proton symport reversible, periplasmatic
   3-(2,3-Dihydroxyphenyl)propanoate [periplasm] + proton [periplasm] <=> 3-(2,3-Dihydroxyphenyl)propanoate [cytosol] + proton [cytosol]

421. Digoxin 16-Glucuronide diffusion extracellular to periplasm
   Digoxin 16-Glucuronide [extracellular space] <=> Digoxin 16-Glucuronide [periplasm]

422. Glucuronate transport in via proton symport Digoxin 16-Glucuronide, periplasmatic
   Digoxin 16-Glucuronide [periplasm] + proton [periplasm] => Digoxin 16-Glucuronide [cytosol] + proton [cytosol]

423. beta-glucuronidase reaction product export Digoxin, periplasmatic
   Digoxin [cytosol] => Digoxin [periplasm]

424. Digoxin diffusion extracellular to periplasm
   Digoxin [extracellular space] <=> Digoxin [periplasm]

425. Deoxyinosine diffusion extracellular to periplasm
   Deoxyinosine [extracellular space] <=> Deoxyinosine [periplasm]

426. deoxyinosine transport in via proton symport, periplasmatic
   Deoxyinosine [periplasm] + proton [periplasm] => Deoxyinosine [cytosol] + proton [cytosol]

427. Deleobuvir Glucuronide diffusion extracellular to periplasm
   Deleobuvir Glucuronide [extracellular space] <=> Deleobuvir Glucuronide [periplasm]

428. Glucuronate transport in via proton symport Deleobuvir Glucuronide, periplasmatic
   Deleobuvir Glucuronide [periplasm] + proton [periplasm] => Deleobuvir Glucuronide [cytosol] + proton [cytosol]

429. beta-glucuronidase reaction product export Deleobuvir, periplasmatic
   Deleobuvir [cytosol] => Deleobuvir [periplasm]

430. Deleobuvir diffusion extracellular to periplasm
   Deleobuvir [extracellular space] <=> Deleobuvir [periplasm]

431. Dimethylamine diffusion extracellular to periplasm
   Dimethylamine [extracellular space] <=> Dimethylamine [periplasm]

432. Dimethylamine transport via proton symport, reversible, periplasmatic
   Dimethylamine [periplasm] + proton [periplasm] <=> Dimethylamine [cytosol] + proton [cytosol]

433. Dimethyl sulfoxide diffusion extracellular to periplasm
   Dimethyl sulfoxide [extracellular space] <=> Dimethyl sulfoxide [periplasm]

434. Dimethyl sulfide diffusion extracellular to periplasm
   Dimethyl sulfide [extracellular space] <=> Dimethyl sulfide [periplasm]

435. beta-glucuronidase reaction product export 5-O-Desmethyl Donepezil, periplasmatic
   5-O-Desmethyl Donepezil [cytosol] => 5-O-Desmethyl Donepezil [periplasm]

436. 5-O-Desmethyl Donepezil diffusion extracellular to periplasm
   5-O-Desmethyl Donepezil [extracellular space] <=> 5-O-Desmethyl Donepezil [periplasm]

437. beta-glucuronidase reaction product export 6-O-Desmethyldonepezil, periplasmatic
   6-O-Desmethyldonepezil [cytosol] => 6-O-Desmethyldonepezil [periplasm]

438. 6-O-Desmethyldonepezil diffusion extracellular to periplasm
   6-O-Desmethyldonepezil [extracellular space] <=> 6-O-Desmethyldonepezil [periplasm]

439. Donepezil Metabolite M11 diffusion extracellular to periplasm
   Donepezil Metabolite M11 [extracellular space] <=> Donepezil Metabolite M11 [periplasm]

440. Glucuronate transport in via proton symport Donepezil Metabolite M11, periplasmatic
   Donepezil Metabolite M11 [periplasm] + proton [periplasm] => Donepezil Metabolite M11 [cytosol] + proton [cytosol]

441. Donepezil Metabolite M12 diffusion extracellular to periplasm
   Donepezil Metabolite M12 [extracellular space] <=> Donepezil Metabolite M12 [periplasm]

442. Glucuronate transport in via proton symport Donepezil Metabolite M12, periplasmatic
   Donepezil Metabolite M12 [periplasm] + proton [periplasm] => Donepezil Metabolite M12 [cytosol] + proton [cytosol]

443. Donepezil Metabolite M13 diffusion extracellular to periplasm
   Donepezil Metabolite M13 [extracellular space] <=> Donepezil Metabolite M13 [periplasm]

444. Glucuronate transport in via proton symport Donepezil Metabolite M13, periplasmatic
   Donepezil Metabolite M13 [periplasm] + proton [periplasm] => Donepezil Metabolite M13 [cytosol] + proton [cytosol]

445. Donepezil Metabolite M14 diffusion extracellular to periplasm
   Donepezil Metabolite M14 [extracellular space] <=> Donepezil Metabolite M14 [periplasm]

446. Glucuronate transport in via proton symport Donepezil Metabolite M14, periplasmatic
   Donepezil Metabolite M14 [periplasm] + proton [periplasm] => Donepezil Metabolite M14 [cytosol] + proton [cytosol]

447. beta-glucuronidase reaction product export Donepezil Metabolite M9, periplasmatic
   Donepezil Metabolite M9 [cytosol] => Donepezil Metabolite M9 [periplasm]

448. Donepezil Metabolite M9 diffusion extracellular to periplasm
   Donepezil Metabolite M9 [extracellular space] <=> Donepezil Metabolite M9 [periplasm]

449. Etravarine Dihydroxylated Glucuronide diffusion extracellular to periplasm
   Etravarine Dihydroxylated Glucuronide [extracellular space] <=> Etravarine Dihydroxylated Glucuronide [periplasm]

450. Glucuronate transport in via proton symport Etravarine Dihydroxylated Glucuronide, periplasmatic
   Etravarine Dihydroxylated Glucuronide [periplasm] + proton [periplasm] => Etravarine Dihydroxylated Glucuronide [cytosol] + proton [cytosol]

451. beta-glucuronidase reaction product export Etravarine Dihydroxylated (M4  M5  M6), periplasmatic
   Etravarine Dihydroxylated (M4, M5, M6) [cytosol] => Etravarine Dihydroxylated (M4, M5, M6) [periplasm]

452. Etravarine Dihydroxylated (M4, M5, M6) diffusion extracellular to periplasm
   Etravarine Dihydroxylated (M4, M5, M6) [extracellular space] <=> Etravarine Dihydroxylated (M4, M5, M6) [periplasm]

453. Dihydroxyvoriconazole Glucuronide diffusion extracellular to periplasm
   Dihydroxyvoriconazole Glucuronide [extracellular space] <=> Dihydroxyvoriconazole Glucuronide [periplasm]

454. Glucuronate transport in via proton symport Dihydroxyvoriconazole Glucuronide, periplasmatic
   Dihydroxyvoriconazole Glucuronide [periplasm] + proton [periplasm] => Dihydroxyvoriconazole Glucuronide [cytosol] + proton [cytosol]

455. beta-glucuronidase reaction product export Dihydroxyvoriconazole, periplasmatic
   Dihydroxyvoriconazole [cytosol] => Dihydroxyvoriconazole [periplasm]

456. Dihydroxyvoriconazole diffusion extracellular to periplasm
   Dihydroxyvoriconazole [extracellular space] <=> Dihydroxyvoriconazole [periplasm]

457. 2-deoxy-D-ribose diffusion extracellular to periplasm
   2-deoxy-D-ribose [extracellular space] <=> 2-deoxy-D-ribose [periplasm]

458. Deoxyribose transport via ABC system, periplasmatic
   ATP [cytosol] + 2-deoxy-D-ribose [periplasm] + Water [cytosol] => ADP [cytosol] + 2-deoxy-D-ribose [cytosol] + proton [cytosol] + hydrogenphosphate [cytosol]

459. Deoxyuridine diffusion extracellular to periplasm
   Deoxyuridine [extracellular space] <=> Deoxyuridine [periplasm]

460. deoxyuridine transport in via proton symport, periplasmatic
   Deoxyuridine [periplasm] + proton [periplasm] => Deoxyuridine [cytosol] + proton [cytosol]

461. Dextrorphan O-Glucuronide diffusion extracellular to periplasm
   Dextrorphan O-Glucuronide [extracellular space] <=> Dextrorphan O-Glucuronide [periplasm]

462. Glucuronate transport in via proton symport Dextrorphan O-Glucuronide, periplasmatic
   Dextrorphan O-Glucuronide [periplasm] + proton [periplasm] => Dextrorphan O-Glucuronide [cytosol] + proton [cytosol]

463. beta-glucuronidase reaction product export Dextrorphan, periplasmatic
   Dextrorphan [cytosol] => Dextrorphan [periplasm]

464. Dextrorphan diffusion extracellular to periplasm
   Dextrorphan [extracellular space] <=> Dextrorphan [periplasm]

465. Efavirenz Glucuronide diffusion extracellular to periplasm
   Efavirenz Glucuronide [extracellular space] <=> Efavirenz Glucuronide [periplasm]

466. Glucuronate transport in via proton symport Efavirenz Glucuronide, periplasmatic
   Efavirenz Glucuronide [periplasm] + proton [periplasm] => Efavirenz Glucuronide [cytosol] + proton [cytosol]

467. beta-glucuronidase reaction product export Efavirenz, periplasmatic
   Efavirenz [cytosol] => Efavirenz [periplasm]

468. Efavirenz diffusion extracellular to periplasm
   Efavirenz [extracellular space] <=> Efavirenz [periplasm]

469. Eltrombopag Glucuronide (M2) diffusion extracellular to periplasm
   Eltrombopag Glucuronide (M2) [extracellular space] <=> Eltrombopag Glucuronide (M2) [periplasm]

470. Glucuronate transport in via proton symport Eltrombopag Glucuronide (M2), periplasmatic
   Eltrombopag Glucuronide (M2) [periplasm] + proton [periplasm] => Eltrombopag Glucuronide (M2) [cytosol] + proton [cytosol]

471. Eltrombopag M3 (Glucuronide Conjugate) diffusion extracellular to periplasm
   Eltrombopag M3 (Glucuronide Conjugate) [extracellular space] <=> Eltrombopag M3 (Glucuronide Conjugate) [periplasm]

472. Glucuronate transport in via proton symport Eltrombopag M3 (Glucuronide Conjugate), periplasmatic
   Eltrombopag M3 (Glucuronide Conjugate) [periplasm] + proton [periplasm] => Eltrombopag M3 (Glucuronide Conjugate) [cytosol] + proton [cytosol]

473. Eltrombopag M4 (Glucuronide Conjugate) diffusion extracellular to periplasm
   Eltrombopag M4 (Glucuronide Conjugate) [extracellular space] <=> Eltrombopag M4 (Glucuronide Conjugate) [periplasm]

474. Glucuronate transport in via proton symport Eltrombopag M4 (Glucuronide Conjugate), periplasmatic
   Eltrombopag M4 (Glucuronide Conjugate) [periplasm] + proton [periplasm] => Eltrombopag M4 (Glucuronide Conjugate) [cytosol] + proton [cytosol]

475. beta-glucuronidase reaction product export Eltrombopag, periplasmatic
   Eltrombopag [cytosol] => Eltrombopag [periplasm]

476. Eltrombopag diffusion extracellular to periplasm
   Eltrombopag [extracellular space] <=> Eltrombopag [periplasm]

477. 17beta-estradiol 3-glucosiduronic acid diffusion extracellular to periplasm
   17beta-estradiol 3-glucosiduronic acid [extracellular space] <=> 17beta-estradiol 3-glucosiduronic acid [periplasm]

478. Glucuronate transport in via proton symport estradiol-17-glucuronide, periplasmatic
   17beta-estradiol 3-glucosiduronic acid [periplasm] + proton [periplasm] => 17beta-estradiol 3-glucosiduronic acid [cytosol] + proton [cytosol]

479. beta-glucuronidase reaction product export estradiol, periplasmatic
   Estradiol c [cytosol] => Estradiol c [periplasm]

480. estradiol diffusion extracellular to periplasm
   Estradiol c [extracellular space] <=> Estradiol c [periplasm]

481. 16-Glucuronide-estriol diffusion extracellular to periplasm
   16-Glucuronide-estriol [extracellular space] <=> 16-Glucuronide-estriol [periplasm]

482. Glucuronate transport in via proton symport estriol-16-glucuronide, periplasmatic
   16-Glucuronide-estriol [periplasm] + proton [periplasm] => 16-Glucuronide-estriol [cytosol] + proton [cytosol]

483. beta-glucuronidase reaction product export estriol, periplasmatic
   Estriol c [cytosol] => Estriol c [periplasm]

484. estriol diffusion extracellular to periplasm
   Estriol c [extracellular space] <=> Estriol c [periplasm]

485. estrone 3-glucosiduronic acid diffusion extracellular to periplasm
   estrone 3-glucosiduronic acid [extracellular space] <=> estrone 3-glucosiduronic acid [periplasm]

486. Glucuronate transport in via proton symport Estrone-3-glucuronide, periplasmatic
   estrone 3-glucosiduronic acid [periplasm] + proton [periplasm] => estrone 3-glucosiduronic acid [cytosol] + proton [cytosol]

487. estrone diffusion extracellular to periplasm
   Estrone cytosol [extracellular space] <=> Estrone cytosol [periplasm]

488. beta-glucuronidase reaction product export estrone, periplasmatic
   Estrone cytosol [cytosol] => Estrone cytosol [periplasm]

489. etha[c] diffusion extracellular to periplasm
   Ethanolamine [extracellular space] <=> Ethanolamine [periplasm]

490. Ethanolamine transport in via proton symport, periplasmatic
   Ethanolamine [periplasm] + proton [periplasm] => Ethanolamine [cytosol] + proton [cytosol]

491. ethanesulfonate diffusion extracellular to periplasm
   ethanesulfonate [extracellular space] <=> ethanesulfonate [periplasm]

492. ethanesulfonate transport via ABC system, periplasmatic
   ATP [cytosol] + ethanesulfonate [periplasm] + Water [cytosol] => ADP [cytosol] + ethanesulfonate [cytosol] + proton [cytosol] + hydrogenphosphate [cytosol]

493. ethanol diffusion extracellular to periplasm
   Ethanol [extracellular space] <=> Ethanol [periplasm]

494. ethanol reversible transport via proton symport, periplasmatic
   Ethanol [periplasm] + proton [periplasm] <=> Ethanol [cytosol] + proton [cytosol]

495. Ezetimibe Glucuronide diffusion extracellular to periplasm
   Ezetimibe Glucuronide [extracellular space] <=> Ezetimibe Glucuronide [periplasm]

496. Glucuronate transport in via proton symport Ezetimibe Glucuronide, periplasmatic
   Ezetimibe Glucuronide [periplasm] + proton [periplasm] => Ezetimibe Glucuronide [cytosol] + proton [cytosol]

497. beta-glucuronidase reaction product export Ezetimibe, periplasmatic
   Ezetimibe [cytosol] => Ezetimibe [periplasm]

498. Ezetimibe diffusion extracellular to periplasm
   Ezetimibe [extracellular space] <=> Ezetimibe [periplasm]

499. formaldehyde diffusion extracellular to periplasm
   formaldehyde [extracellular space] <=> formaldehyde [periplasm]

500. Free Diffusion, periplasmatic
   formaldehyde [periplasm] <=> formaldehyde [cytosol]

501. 5-Fluorocytosine diffusion extracellular to periplasm
   5-Fluorocytosine [extracellular space] <=> 5-Fluorocytosine [periplasm]

502. 5-fluorocytosine transport via Faciliated Diffusion, periplasmatic
   5-Fluorocytosine [periplasm] <=> 5-Fluorocytosine [cytosol]

503. Fe2+ diffusion extracellular to periplasm
   Fe2+ [extracellular space] <=> Fe2+ [periplasm]

504. iron (II) transport via ABC system, periplasmatic
   ATP [cytosol] + Fe2+ [periplasm] + Water [cytosol] => ADP [cytosol] + Fe2+ [cytosol] + proton [cytosol] + hydrogenphosphate [cytosol]

505. Fe3+ diffusion extracellular to periplasm
   Fe3+ [extracellular space] <=> Fe3+ [periplasm]

506. iron (III) transport via ABC system, periplasmatic, EC 3.6.3.30
   ATP [cytosol] + Fe3+ [periplasm] + Water [cytosol] => ADP [cytosol] + Fe3+ [cytosol] + proton [cytosol] + hydrogenphosphate [cytosol]

507. iron III transport, periplasmatic
   Fe3+ [periplasm] => Fe3+ [cytosol]

508. Ferrichrome diffusion extracellular to periplasm
   Ferrichrome [extracellular space] <=> Ferrichrome [periplasm]

509. Ferrichrome transport via ABC module, periplasmatic, EC 3.6.3.34
   ATP [cytosol] + Ferrichrome [periplasm] + Water [cytosol] => ADP [cytosol] + Ferrichrome [cytosol] + proton [cytosol] + hydrogenphosphate [cytosol]

510. Folate secretion, periplasmatic
   Folate [cytosol] => Folate [periplasm]

511. Folate diffusion extracellular to periplasm
   Folate [extracellular space] <=> Folate [periplasm]

512. Formate diffusion extracellular to periplasm
   Formate [extracellular space] <=> Formate [periplasm]

513. formate transport in via proton symport, periplasmatic
   Formate [periplasm] + proton [periplasm] <=> Formate [cytosol] + proton [cytosol]

514. D-Fructuronate diffusion extracellular to periplasm
   D-Fructuronate [extracellular space] <=> D-Fructuronate [periplasm]

515. D-fructuronate transport via proton symport, reversible, periplasmatic
   D-Fructuronate [periplasm] + proton [periplasm] <=> D-Fructuronate [cytosol] + proton [cytosol]

516. D-Fructose diffusion extracellular to periplasm
   D-Fructose [extracellular space] <=> D-Fructose [periplasm]

517. D-fructose transport via PEP:Pyr PTS, periplasmatic
   D-Fructose [periplasm] + Phosphoenolpyruvate [cytosol] => D-Fructose 1-phosphate [cytosol] + Pyruvate [cytosol]

518. L-Fucose 1-phosphate diffusion extracellular to periplasm
   L-Fucose 1-phosphate [extracellular space] <=> L-Fucose 1-phosphate [periplasm]

519. Fucose 1-phosphate transport via phosphate antiport, periplasmatic
   L-Fucose 1-phosphate [periplasm] + 2 hydrogenphosphate [cytosol] <=> L-Fucose 1-phosphate [cytosol] + 2 hydrogenphosphate [periplasm]

520. Fumarate diffusion extracellular to periplasm
   Fumarate [extracellular space] <=> Fumarate [periplasm]

521. Fumarate transport via proton symport (2 H), periplasmatic
   Fumarate [periplasm] + 2 proton [periplasm] => Fumarate [cytosol] + 2 proton [cytosol]

522. Fumarate transport via diffusion, periplasmatic
   Fumarate [cytosol] <=> Fumarate [periplasm]

523. fumarate irreversible transport via symport, periplasmatic
   Fumarate [periplasm] + proton [periplasm] => Fumarate [cytosol] + proton [cytosol]

524. fluvstatin-glucuronide diffusion extracellular to periplasm
   fluvstatin-glucuronide [extracellular space] <=> fluvstatin-glucuronide [periplasm]

525. Glucuronate transport in via proton symport fluvstatin-glucuronide, periplasmatic
   fluvstatin-glucuronide [periplasm] + proton [periplasm] => fluvstatin-glucuronide [cytosol] + proton [cytosol]

526. des-isopropyl-dihydro-fluvastatin-tetranor-glucuronide diffusion extracellular to periplasm
   des-isopropyl-dihydro-fluvastatin-tetranor-glucuronide [extracellular space] <=> des-isopropyl-dihydro-fluvastatin-tetranor-glucuronide [periplasm]

527. Glucuronate transport in via proton symport des-isopropyl-dihydro-fluvastatin-tetranor-glucuronide, periplasmatic
   des-isopropyl-dihydro-fluvastatin-tetranor-glucuronide [periplasm] + proton [periplasm] => des-isopropyl-dihydro-fluvastatin-tetranor-glucuronide [cytosol] + proton [cytosol]

528. beta-glucuronidase reaction product export des-isopropyl-dihydro-fluvastatin-tetranor, periplasmatic
   des-isopropyl-dihydro-fluvastatin-tetranor [cytosol] => des-isopropyl-dihydro-fluvastatin-tetranor [periplasm]

529. des-isopropyl-dihydro-fluvastatin-tetranor diffusion extracellular to periplasm
   des-isopropyl-dihydro-fluvastatin-tetranor [extracellular space] <=> des-isopropyl-dihydro-fluvastatin-tetranor [periplasm]

530. beta-glucuronidase reaction product export fluvastatin, periplasmatic
   fluvastatin [cytosol] => fluvastatin [periplasm]

531. fluvastatin diffusion extracellular to periplasm
   fluvastatin [extracellular space] <=> fluvastatin [periplasm]

532. D-Glucose 6-phosphate diffusion extracellular to periplasm
   D-Glucose 6-phosphate [extracellular space] <=> D-Glucose 6-phosphate [periplasm]

533. Glucose-6-phosphate transport via phosphate antiport, periplasmatic
   D-Glucose 6-phosphate [periplasm] + 2 hydrogenphosphate [cytosol] => D-Glucose 6-phosphate [cytosol] + 2 hydrogenphosphate [periplasm]

534. D-Galactonate diffusion extracellular to periplasm
   D-Galactonate [extracellular space] <=> D-Galactonate [periplasm]

535. D-galactonate transport via proton symport, reversible, periplasmatic
   D-Galactonate [periplasm] + proton [periplasm] <=> D-Galactonate [cytosol] + proton [cytosol]

536. D-Galactarate diffusion extracellular to periplasm
   D-Galactarate [extracellular space] <=> D-Galactarate [periplasm]

537. galactarate transport in via proton symport, periplasmatic
   D-Galactarate [periplasm] + proton [periplasm] <=> D-Galactarate [cytosol] + proton [cytosol]

538. galactitol diffusion extracellular to periplasm
   galactitol [extracellular space] <=> galactitol [periplasm]

539. Galactitol transport via PEP:Pyr PTS, periplasmatic
   galactitol [periplasm] + Phosphoenolpyruvate [cytosol] => Galactitol 1-phosphate [cytosol] + Pyruvate [cytosol]

540. galacturonate transport in via proton symport, periplasmatic
   D-Galacturonate [cytosol] + proton [cytosol] <=> D-Galacturonate [periplasm] + proton [periplasm]

541. D-Galacturonate diffusion extracellular to periplasm
   D-Galacturonate [extracellular space] <=> D-Galacturonate [periplasm]

542. D-Galactose diffusion extracellular to periplasm
   D-Galactose [extracellular space] <=> D-Galactose [periplasm]

543. D-galactose transport via ABC system, periplasmatic, EC 3.6.3.17
   ATP [cytosol] + D-Galactose [periplasm] + Water [cytosol] => ADP [cytosol] + D-Galactose [cytosol] + proton [cytosol] + hydrogenphosphate [cytosol]

544. Galactose Transport (Uniport), periplasmatic
   D-Galactose [periplasm] <=> D-Galactose [cytosol]

545. D-Galactose Transport via Proton Symport, periplasmatic
   D-Galactose [periplasm] + 2 proton [periplasm] => D-Galactose [cytosol] + 2 proton [cytosol]

546. D-Glucosamine diffusion extracellular to periplasm
   D-Glucosamine [extracellular space] <=> D-Glucosamine [periplasm]

547. D-glucosamine transport via PEP:Pyr PTS, periplasmatic
   D-Glucosamine [periplasm] + Phosphoenolpyruvate [cytosol] => D-Glucosamine 6-phosphate [cytosol] + Pyruvate [cytosol]

548. gamma-butyrobetaine transport, periplasmatic
   gamma-butyrobetaine [cytosol] => gamma-butyrobetaine [periplasm]

549. Glycocholate diffusion extracellular to periplasm
   glycocholate [extracellular space] <=> glycocholate [periplasm]

550. glucuronide-conjugate of 3-methoxy-acetaminophen diffusion extracellular to periplasm
   glucuronide-conjugate of 3-methoxy-acetaminophen [extracellular space] <=> glucuronide-conjugate of 3-methoxy-acetaminophen [periplasm]

551. Glucuronate transport in via proton symport glucuronide-conjugate of 3-methoxy-acetaminophen, periplasmatic
   glucuronide-conjugate of 3-methoxy-acetaminophen [periplasm] + proton [periplasm] => glucuronide-conjugate of 3-methoxy-acetaminophen [cytosol] + proton [cytosol]

552. D-gluconate diffusion extracellular to periplasm
   D-gluconate [extracellular space] <=> D-gluconate [periplasm]

553. D-gluconate transport via proton symport, reversible, periplasmatic
   D-gluconate [periplasm] + proton [periplasm] <=> D-gluconate [cytosol] + proton [cytosol]

554. D-glucarate(2-) diffusion extracellular to periplasm
   D-glucarate(2-) [extracellular space] <=> D-glucarate(2-) [periplasm]

555. glucarate transport in via proton symport, periplasmatic
   D-glucarate(2-) [periplasm] + proton [periplasm] <=> D-glucarate(2-) [cytosol] + proton [cytosol]

556. D-glucuronate diffusion extracellular to periplasm
   D-glucuronate [extracellular space] <=> D-glucuronate [periplasm]

557. glucuronate transport in via proton symport, periplasmatic
   D-glucuronate [periplasm] + proton [periplasm] <=> D-glucuronate [cytosol] + proton [cytosol]

558. D-glucose diffusion extracellular to periplasm
   D-glucose [extracellular space] <=> D-glucose [periplasm]

559. D-glucose transport via ABC system, periplasmatic, EC 3.6.3.17
   ATP [cytosol] + D-glucose [periplasm] + Water [cytosol] => ADP [cytosol] + D-glucose [cytosol] + proton [cytosol] + hydrogenphosphate [cytosol]

560. D-glucose transport via PEP:Pyr PTS, periplasmatic
   D-glucose [periplasm] + Phosphoenolpyruvate [cytosol] => D-Glucose 6-phosphate [cytosol] + Pyruvate [cytosol]

561. D-glucose transport in via proton symport, periplasmatic
   D-glucose [periplasm] + proton [periplasm] => D-glucose [cytosol] + proton [cytosol]

562. L-glutamine diffusion extracellular to periplasm
   L-glutamine [extracellular space] <=> L-glutamine [periplasm]

563. L-glutamine transport via ABC system, periplasmatic, EC 3.6.3.21
   ATP [cytosol] + L-glutamine [periplasm] + Water [cytosol] => ADP [cytosol] + L-glutamine [cytosol] + proton [cytosol] + hydrogenphosphate [cytosol]

564. L-glutamine reversible transport via proton symport, periplasmatic
   L-glutamine [periplasm] + proton [periplasm] <=> L-glutamine [cytosol] + proton [cytosol]

565. Galantamine Glucuronide diffusion extracellular to periplasm
   Galantamine Glucuronide [extracellular space] <=> Galantamine Glucuronide [periplasm]

566. Glucuronate transport in via proton symport Galantamine Glucuronide, periplasmatic
   Galantamine Glucuronide [periplasm] + proton [periplasm] => Galantamine Glucuronide [cytosol] + proton [cytosol]

567. beta-glucuronidase reaction product export Galantamine, periplasmatic
   Galantamine [cytosol] => Galantamine [periplasm]

568. Galantamine diffusion extracellular to periplasm
   Galantamine [extracellular space] <=> Galantamine [periplasm]

569. L-glutamate diffusion extracellular to periplasm
   L-glutamate [extracellular space] <=> L-glutamate [periplasm]

570. L-glutamate transport via ABC system, periplasmatic, EC 3.6.3.21
   ATP [cytosol] + L-glutamate [periplasm] + Water [cytosol] => ADP [cytosol] + L-glutamate [cytosol] + proton [cytosol] + hydrogenphosphate [cytosol]

571. L-glutamate transport in via proton symport, periplasmatic
   L-glutamate [periplasm] + proton [periplasm] => L-glutamate [cytosol] + proton [cytosol]

572. Major Facilitator (Mfs) Tcdb:2.A.18.6.3, periplasmatic
   L-glutamate [periplasm] + Sodium [periplasm] => L-glutamate [cytosol] + Sodium [cytosol]

573. Glycyl-L-asparagine diffusion extracellular to periplasm
   Glycyl-L-asparagine [extracellular space] <=> Glycyl-L-asparagine [periplasm]

574. Glycyl-L-asparagine transport via ABC system, periplasmatic
   ATP [cytosol] + Glycyl-L-asparagine [periplasm] + Water [cytosol] => ADP [cytosol] + Glycyl-L-asparagine [cytosol] + proton [cytosol] + hydrogenphosphate [cytosol]

575. Glycyl-L-aspartate diffusion extracellular to periplasm
   Glycyl-L-aspartate [extracellular space] <=> Glycyl-L-aspartate [periplasm]

576. Glycyl-L-aspartate transport via ABC system, periplasmatic
   ATP [cytosol] + Glycyl-L-aspartate [periplasm] + Water [cytosol] => ADP [cytosol] + Glycyl-L-aspartate [cytosol] + proton [cytosol] + hydrogenphosphate [cytosol]

577. glycine betaine diffusion extracellular to periplasm
   glycine betaine [extracellular space] <=> glycine betaine [periplasm]

578. Glycine betaine transport via ABC system, periplasmatic
   ATP [cytosol] + glycine betaine [periplasm] + Water [cytosol] => ADP [cytosol] + glycine betaine [cytosol] + proton [cytosol] + hydrogenphosphate [cytosol]

Subsystem: Transport, periplasmatic